A KEGG organism pathway
Organism: Yersinia pseudotuberculosis PA3606 (Prokaryotes > Bacteria > Enterobacteria > Yersinia)
Genes are placed on KEGG's reference pathway by orthology. The organism may not use every step.

## Reaction sequence 1
Step 1: Pyruvate => (S)-2-Acetolactate. (S)-2-Acetolactate + CO2 <=> 2 Pyruvate (R00226, EC 2.2.1.6). Catalysed by acetolactate synthase I/II/III large subunit: ilvB (BZ19_1575), ilvB (BZ19_27), ilvB (BZ19_3602); acetolactate synthase I/III small subunit: ilvN (BZ19_1576), ilvN (BZ19_28); acetolactate synthase II small subunit: BZ19_3603.
Step 2: (S)-2-Acetolactate <=> 3-Hydroxy-3-methyl-2-oxobutanoic acid (R05071, EC 1.1.1.86). Catalysed by ketol-acid reductoisomerase: ilvC (BZ19_3611).
Step 3: 3-Hydroxy-3-methyl-2-oxobutanoic acid => (R)-2,3-Dihydroxy-3-methylbutanoate. (R)-2,3-Dihydroxy-3-methylbutanoate + NADP+ <=> 3-Hydroxy-3-methyl-2-oxobutanoic acid + NADPH + H+ (R04440, EC 1.1.1.86). Catalysed by ketol-acid reductoisomerase: ilvC.
Alternative to steps 2-3: (S)-2-Acetolactate => (R)-2,3-Dihydroxy-3-methylbutanoate. (R)-2,3-Dihydroxy-3-methylbutanoate + NADP+ <=> (S)-2-Acetolactate + NADPH + H+ (R04439, EC 1.1.1.86). Catalysed by ketol-acid reductoisomerase: ilvC.
Step 4: (R)-2,3-Dihydroxy-3-methylbutanoate => 3-Methyl-2-oxobutanoic acid. (R)-2,3-Dihydroxy-3-methylbutanoate <=> 3-Methyl-2-oxobutanoic acid + H2O (R04441, EC 4.2.1.9). Catalysed by dihydroxy-acid dehydratase: ilvD (BZ19_3605).
Step 5: 3-Methyl-2-oxobutanoic acid <=> L-Valine. L-Valine + 2-Oxoglutarate <=> 3-Methyl-2-oxobutanoic acid + L-Glutamate (R01214, EC 2.6.1.42). Catalysed by branched-chain amino acid aminotransferase: ilvE (BZ19_3604).
Step 6: New starting compound: 2-Oxobutanoate => (S)-2-Aceto-2-hydroxybutanoate. Pyruvate + 2-Oxobutanoate <=> (S)-2-Aceto-2-hydroxybutanoate + CO2 (R08648, EC 2.2.1.6). Catalysed by acetolactate synthase I/II/III large subunit: ilvB; acetolactate synthase I/III small subunit: ilvN; acetolactate synthase II small subunit: BZ19_3603.
Step 7: (S)-2-Aceto-2-hydroxybutanoate <=> (R)-3-Hydroxy-3-methyl-2-oxopentanoate (R05069, EC 1.1.1.86). Catalysed by ketol-acid reductoisomerase: ilvC.
Step 8: (R)-3-Hydroxy-3-methyl-2-oxopentanoate => (R)-2,3-Dihydroxy-3-methylpentanoate. (R)-2,3-Dihydroxy-3-methylpentanoate + NADP+ <=> (R)-3-Hydroxy-3-methyl-2-oxopentanoate + NADPH + H+ (R05068, EC 1.1.1.86). Catalysed by ketol-acid reductoisomerase: ilvC.
Step 9: (R)-2,3-Dihydroxy-3-methylpentanoate => (S)-3-Methyl-2-oxopentanoic acid. (R)-2,3-Dihydroxy-3-methylpentanoate <=> (S)-3-Methyl-2-oxopentanoic acid + H2O (R05070, EC 4.2.1.9). Catalysed by dihydroxy-acid dehydratase: ilvD.
Step 10: (S)-3-Methyl-2-oxopentanoic acid <=> L-Isoleucine. L-Isoleucine + 2-Oxoglutarate <=> (S)-3-Methyl-2-oxopentanoic acid + L-Glutamate (R02199, EC 2.6.1.42). Catalysed by branched-chain amino acid aminotransferase: ilvE.

## Reaction sequence 2
Step 1: L-Aspartate => 4-Phospho-L-aspartate. ATP + L-Aspartate <=> ADP + 4-Phospho-L-aspartate (R00480, EC 2.7.2.4). Catalysed by aspartate kinase: BZ19_3120; bifunctional aspartokinase / homoserine dehydrogenase 1: BZ19_4106; bifunctional aspartokinase / homoserine dehydrogenase 2: BZ19_3567.
Step 2: 4-Phospho-L-aspartate => L-Aspartate 4-semialdehyde. L-Aspartate 4-semialdehyde + Orthophosphate + NADP+ <=> 4-Phospho-L-aspartate + NADPH + H+ (R02291, EC 1.2.1.11). Catalysed by aspartate-semialdehyde dehydrogenase: asd (BZ19_3278).
Step 3: L-Aspartate 4-semialdehyde => (2S,4S)-4-Hydroxy-2,3,4,5-tetrahydrodipicolinate. L-Aspartate 4-semialdehyde + Pyruvate <=> (2S,4S)-4-Hydroxy-2,3,4,5-tetrahydrodipicolinate + H2O (R10147, EC 4.3.3.7). Catalysed by 4-hydroxy-tetrahydrodipicolinate synthase: dapA (BZ19_2152).
Step 4: (2S,4S)-4-Hydroxy-2,3,4,5-tetrahydrodipicolinate => 2,3,4,5-Tetrahydrodipicolinate. 2,3,4,5-Tetrahydrodipicolinate + NAD+ + H2O <=> (2S,4S)-4-Hydroxy-2,3,4,5-tetrahydrodipicolinate + NADH + H+ (R04198, EC 1.17.1.8). Catalysed by 4-hydroxy-tetrahydrodipicolinate reductase: dapB (BZ19_4125). Alternatively: 2,3,4,5-Tetrahydrodipicolinate + NADP+ + H2O <=> (2S,4S)-4-Hydroxy-2,3,4,5-tetrahydrodipicolinate + NADPH + H+ (R04199, EC 1.17.1.8). Catalysed by 4-hydroxy-tetrahydrodipicolinate reductase: dapB.
Step 5: 2,3,4,5-Tetrahydrodipicolinate => N-Succinyl-2-L-amino-6-oxoheptanedioate. Succinyl-CoA + 2,3,4,5-Tetrahydrodipicolinate + H2O <=> CoA + N-Succinyl-2-L-amino-6-oxoheptanedioate (R04365, EC 2.3.1.117). Catalysed by 2,3,4,5-tetrahydropyridine-2,6-dicarboxylate N-succinyltransferase: dapD (BZ19_2384).
Step 6: N-Succinyl-2-L-amino-6-oxoheptanedioate => N-Succinyl-LL-2,6-diaminoheptanedioate. N-Succinyl-LL-2,6-diaminoheptanedioate + 2-Oxoglutarate <=> N-Succinyl-2-L-amino-6-oxoheptanedioate + L-Glutamate (R04475, EC 2.6.1.17). Catalysed by acetylornithine/N-succinyldiaminopimelate aminotransferase: astC (BZ19_3212).
Step 7: N-Succinyl-LL-2,6-diaminoheptanedioate => LL-2,6-Diaminoheptanedioate. N-Succinyl-LL-2,6-diaminoheptanedioate + H2O <=> Succinate + LL-2,6-Diaminoheptanedioate (R02734, EC 3.5.1.18). Catalysed by succinyl-diaminopimelate desuccinylase: dapE (BZ19_2144).
Step 8: LL-2,6-Diaminoheptanedioate <=> meso-2,6-Diaminoheptanedioate (R02735, EC 5.1.1.7). Catalysed by diaminopimelate epimerase: dapF (BZ19_3651).
Step 9: meso-2,6-Diaminoheptanedioate => L-Lysine. meso-2,6-Diaminoheptanedioate <=> L-Lysine + CO2 (R00451, EC 4.1.1.20). Catalysed by diaminopimelate decarboxylase: lysA (BZ19_2425).

## Reaction sequence 3 (genes listed for only part of it)
Step 1: L-Aspartate => 4-Phospho-L-aspartate. Reaction R00480 (BZ19_3120, BZ19_4106, BZ19_3567), as in step 1 of reaction sequence 2.
Step 2: 4-Phospho-L-aspartate => L-Aspartate 4-semialdehyde. Reaction R02291 (asd), as in step 2 of reaction sequence 2.
Step 3: L-Aspartate 4-semialdehyde => L-Homoserine. L-Homoserine + NAD+ <=> L-Aspartate 4-semialdehyde + NADH + H+ (R01773, EC 1.1.1.3). Catalysed by bifunctional aspartokinase / homoserine dehydrogenase 1: BZ19_4106; bifunctional aspartokinase / homoserine dehydrogenase 2: BZ19_3567. Alternatively: L-Homoserine + NADP+ <=> L-Aspartate 4-semialdehyde + NADPH + H+ (R01775, EC 1.1.1.3). Catalysed by bifunctional aspartokinase / homoserine dehydrogenase 1: BZ19_4106; bifunctional aspartokinase / homoserine dehydrogenase 2: BZ19_3567.
Step 4: L-Homoserine => O-Succinyl-L-homoserine. Succinyl-CoA + L-Homoserine <=> CoA + O-Succinyl-L-homoserine (R01777, EC 2.3.1.46). Catalysed by homoserine O-succinyltransferase/O-acetyltransferase: metA (BZ19_3128).
Step 5: O-Succinyl-L-homoserine => L-Cystathionine. O-Succinyl-L-homoserine + L-Cysteine <=> L-Cystathionine + Succinate (R03260, EC 2.5.1.48). Catalysed by cystathionine gamma-synthase: metB (BZ19_3566).
Step 6: From the product of step 3: L-Homoserine => O-Phospho-L-homoserine. ATP + L-Homoserine <=> ADP + O-Phospho-L-homoserine (R01771, EC 2.7.1.39). Catalysed by homoserine kinase: thrB (BZ19_4107).
Step 7: O-Phospho-L-homoserine => L-Cystathionine. Reaction R13363. No gene is listed for this step.
Step 8: L-Cystathionine => L-Homocysteine. L-Cystathionine + H2O <=> L-Homocysteine + Ammonia + Pyruvate (R01286, EC 4.4.1.13). Catalysed by cysteine-S-conjugate beta-lyase: metC (BZ19_2793), metC (BZ19_3807); cysteine-S-conjugate beta-lyase: BZ19_1559, BZ19_2098.
Step 9: L-Homocysteine => L-Methionine. 5-Methyltetrahydrofolate + L-Homocysteine <=> Tetrahydrofolate + L-Methionine (R00946, EC 2.1.1.13). Catalysed by 5-methyltetrahydrofolate--homocysteine methyltransferase: metH (BZ19_3123). Alternatively: 5-Methyltetrahydropteroyltri-L-glutamate + L-Homocysteine <=> Tetrahydropteroyltri-L-glutamate + L-Methionine (R04405, EC 2.1.1.14). Catalysed by 5-methyltetrahydropteroyltriglutamate--homocysteine methyltransferase: metE (BZ19_3708).

## Reaction sequence 4
Step 1: 5-Phospho-alpha-D-ribose 1-diphosphate => 1-(5-Phospho-D-ribosyl)-ATP. 1-(5-Phospho-D-ribosyl)-ATP + Diphosphate <=> ATP + 5-Phospho-alpha-D-ribose 1-diphosphate (R01071, EC 2.4.2.17). Catalysed by ATP phosphoribosyltransferase: hisG (BZ19_999).
Step 2: 1-(5-Phospho-D-ribosyl)-ATP => Phosphoribosyl-AMP. 1-(5-Phospho-D-ribosyl)-ATP + H2O <=> Phosphoribosyl-AMP + Diphosphate (R04035, EC 3.6.1.31). Catalysed by phosphoribosyl-AMP cyclohydrolase / phosphoribosyl-ATP pyrophosphohydrolase: hisE (BZ19_992).
Step 3: Phosphoribosyl-AMP => 5-(5-Phospho-D-ribosylaminoformimino)-1-(5-phosphoribosyl)-imidazole-4-carboxamide. Phosphoribosyl-AMP + H2O <=> 5-(5-Phospho-D-ribosylaminoformimino)-1-(5-phosphoribosyl)-imidazole-4-carboxamide (R04037, EC 3.5.4.19). Catalysed by phosphoribosyl-AMP cyclohydrolase / phosphoribosyl-ATP pyrophosphohydrolase: hisE.
Step 4: 5-(5-Phospho-D-ribosylaminoformimino)-1-(5-phosphoribosyl)-imidazole-4-carboxamide <=> N-(5'-Phospho-D-1'-ribulosylformimino)-5-amino-1-(5''-phospho-D-ribosyl)-4-imidazolecarboxamide (R04640, EC 5.3.1.16). Catalysed by phosphoribosylformimino-5-aminoimidazole carboxamide ribotide isomerase: hisA (BZ19_994).
Step 5: N-(5'-Phospho-D-1'-ribulosylformimino)-5-amino-1-(5''-phospho-D-ribosyl)-4-imidazolecarboxamide => D-erythro-1-(Imidazol-4-yl)glycerol 3-phosphate. N-(5'-Phospho-D-1'-ribulosylformimino)-5-amino-1-(5''-phospho-D-ribosyl)-4-imidazolecarboxamide + L-Glutamine <=> D-erythro-1-(Imidazol-4-yl)glycerol 3-phosphate + 1-(5'-Phosphoribosyl)-5-amino-4-imidazolecarboxamide + L-Glutamate (R04558, EC 4.3.2.10). Catalysed by imidazole glycerol-phosphate synthase subunit HisF: hisF (BZ19_993); imidazole glycerol-phosphate synthase subunit HisH: hisH (BZ19_995).
Step 6: D-erythro-1-(Imidazol-4-yl)glycerol 3-phosphate => 3-(Imidazol-4-yl)-2-oxopropyl phosphate. D-erythro-1-(Imidazol-4-yl)glycerol 3-phosphate <=> 3-(Imidazol-4-yl)-2-oxopropyl phosphate + H2O (R03457, EC 4.2.1.19). Catalysed by imidazoleglycerol-phosphate dehydratase / histidinol-phosphatase: hisB (BZ19_996).
Step 7: 3-(Imidazol-4-yl)-2-oxopropyl phosphate => L-Histidinol phosphate. L-Histidinol phosphate + 2-Oxoglutarate <=> 3-(Imidazol-4-yl)-2-oxopropyl phosphate + L-Glutamate (R03243, EC 2.6.1.9). Catalysed by histidinol-phosphate aminotransferase: hisC (BZ19_997).
Step 8: L-Histidinol phosphate => L-Histidinol. L-Histidinol phosphate + H2O <=> L-Histidinol + Orthophosphate (R03013, EC 3.1.3.15). Catalysed by imidazoleglycerol-phosphate dehydratase / histidinol-phosphatase: hisB.
Step 9: L-Histidinol => L-Histidinal. L-Histidinol + NAD+ <=> L-Histidinal + NADH + H+ (R03012, EC 1.1.1.23). Catalysed by histidinol dehydrogenase: hisD (BZ19_998).
Step 10: L-Histidinal => L-Histidine. L-Histidinal + H2O + NAD+ <=> L-Histidine + NADH + H+ (R01163, EC 1.1.1.23). Catalysed by histidinol dehydrogenase: hisD.

## Reaction sequence 5
Step 1: Phosphoenolpyruvate + D-Erythrose 4-phosphate => 2-Dehydro-3-deoxy-D-arabino-heptonate 7-phosphate. Phosphoenolpyruvate + D-Erythrose 4-phosphate + H2O <=> 2-Dehydro-3-deoxy-D-arabino-heptonate 7-phosphate + Orthophosphate (R01826, EC 2.5.1.54). Catalysed by 3-deoxy-7-phosphoheptulonate synthase: BZ19_1686, BZ19_195, BZ19_561.
Step 2: 2-Dehydro-3-deoxy-D-arabino-heptonate 7-phosphate => 3-Dehydroquinate. 2-Dehydro-3-deoxy-D-arabino-heptonate 7-phosphate <=> 3-Dehydroquinate + Orthophosphate (R03083, EC 4.2.3.4). Catalysed by 3-dehydroquinate synthase: aroB (BZ19_3231).
Step 3: 3-Dehydroquinate => 3-Dehydroshikimate. 3-Dehydroquinate <=> 3-Dehydroshikimate + H2O (R03084, EC 4.2.1.10). Catalysed by 3-dehydroquinate dehydratase II: aroQ (BZ19_3033).
Step 4: 3-Dehydroshikimate => Shikimate. Shikimate + NADP+ <=> 3-Dehydroshikimate + NADPH + H+ (R02413, EC 1.1.1.25). Catalysed by shikimate dehydrogenase: BZ19_1823, aroE (BZ19_3141).
Step 5: Shikimate => Shikimate 3-phosphate. ATP + Shikimate <=> ADP + Shikimate 3-phosphate (R02412, EC 2.7.1.71). Catalysed by shikimate kinase: aroL (BZ19_268), aroK (BZ19_3232).
Step 6: Shikimate 3-phosphate => 5-O-(1-Carboxyvinyl)-3-phosphoshikimate. Phosphoenolpyruvate + Shikimate 3-phosphate <=> Orthophosphate + 5-O-(1-Carboxyvinyl)-3-phosphoshikimate (R03460, EC 2.5.1.19). Catalysed by 3-phosphoshikimate 1-carboxyvinyltransferase: aroA (BZ19_824).
Step 7: 5-O-(1-Carboxyvinyl)-3-phosphoshikimate => Chorismate. 5-O-(1-Carboxyvinyl)-3-phosphoshikimate <=> Chorismate + Orthophosphate (R01714, EC 4.2.3.5). Catalysed by chorismate synthase: aroC (BZ19_1992).

## Reaction sequence 6
Step 1: Chorismate => Anthranilate. Chorismate + Ammonia <=> Anthranilate + Pyruvate + H2O (R00985, EC 4.1.3.27). Catalysed by anthranilate synthase component I: trpE (BZ19_1488); anthranilate synthase component II: trpG (BZ19_1487). Alternatively: Chorismate + L-Glutamine <=> Anthranilate + Pyruvate + L-Glutamate (R00986, EC 4.1.3.27). Catalysed by anthranilate synthase component I: trpE; anthranilate synthase component II: trpG.
Step 2: Anthranilate => N-(5-Phospho-D-ribosyl)anthranilate. N-(5-Phospho-D-ribosyl)anthranilate + Diphosphate <=> Anthranilate + 5-Phospho-alpha-D-ribose 1-diphosphate (R01073, EC 2.4.2.18). Catalysed by anthranilate phosphoribosyltransferase: trpD (BZ19_1486).
Step 3: N-(5-Phospho-D-ribosyl)anthranilate <=> 1-(2-Carboxyphenylamino)-1-deoxy-D-ribulose 5-phosphate (R03509, EC 5.3.1.24). Catalysed by indole-3-glycerol phosphate synthase / phosphoribosylanthranilate isomerase: BZ19_1485.
Step 4: 1-(2-Carboxyphenylamino)-1-deoxy-D-ribulose 5-phosphate => Indoleglycerol phosphate. 1-(2-Carboxyphenylamino)-1-deoxy-D-ribulose 5-phosphate <=> Indoleglycerol phosphate + CO2 + H2O (R03508, EC 4.1.1.48). Catalysed by indole-3-glycerol phosphate synthase / phosphoribosylanthranilate isomerase: BZ19_1485.
Step 5: Indoleglycerol phosphate => L-Tryptophan. L-Serine + Indoleglycerol phosphate <=> L-Tryptophan + D-Glyceraldehyde 3-phosphate + H2O (R02722, EC 4.2.1.20). Catalysed by tryptophan synthase alpha chain: trpA (BZ19_1483); tryptophan synthase beta chain: trpB (BZ19_1484).

## Reaction sequence 7
Step 1: Glycerone phosphate <=> D-Glyceraldehyde 3-phosphate. D-Glyceraldehyde 3-phosphate <=> Glycerone phosphate (R01015, EC 5.3.1.1). Catalysed by triosephosphate isomerase (TIM): tpiA (BZ19_3543).
Step 2: D-Glyceraldehyde 3-phosphate <=> 3-Phospho-D-glyceroyl phosphate. D-Glyceraldehyde 3-phosphate + Orthophosphate + NAD+ <=> 3-Phospho-D-glyceroyl phosphate + NADH + H+ (R01061, EC 1.2.1.12). Catalysed by glyceraldehyde 3-phosphate dehydrogenase (phosphorylating): gap (BZ19_1439).
Step 3: 3-Phospho-D-glyceroyl phosphate <=> 3-Phospho-D-glycerate. ATP + 3-Phospho-D-glycerate <=> ADP + 3-Phospho-D-glyceroyl phosphate (R01512, EC 2.7.2.3). Catalysed by phosphoglycerate kinase: BZ19_2542.
Step 4: 3-Phospho-D-glycerate <=> 2-Phospho-D-glycerate. 2-Phospho-D-glycerate <=> 3-Phospho-D-glycerate (R01518, EC 5.4.2.11, 5.4.2.12). Catalysed by 2,3-bisphosphoglycerate-dependent phosphoglycerate mutase: BZ19_562; 2,3-bisphosphoglycerate-independent phosphoglycerate mutase: gpmI (BZ19_3522); 2,3-bisphosphoglycerate-dependent phosphoglycerate mutase: BZ19_4101.
Step 5: 2-Phospho-D-glycerate <=> Phosphoenolpyruvate. 2-Phospho-D-glycerate <=> Phosphoenolpyruvate + H2O (R00658, EC 4.2.1.11). Catalysed by enolase 1/2/3: eno (BZ19_104).
Step 6: Phosphoenolpyruvate => Pyruvate. ATP + Pyruvate <=> ADP + Phosphoenolpyruvate (R00200, EC 2.7.1.40). Catalysed by pyruvate kinase: pyk (BZ19_1402), pyk (BZ19_1672).

## Reaction sequence 8
Step 1: L-Glutamate => N-Acetyl-L-glutamate. Acetyl-CoA + L-Glutamate <=> CoA + N-Acetyl-L-glutamate (R00259, EC 2.3.1.1). Catalysed by amino-acid N-acetyltransferase: argA (BZ19_2404).
Step 2: N-Acetyl-L-glutamate => N-Acetyl-L-glutamate 5-phosphate. ATP + N-Acetyl-L-glutamate <=> ADP + N-Acetyl-L-glutamate 5-phosphate (R02649, EC 2.7.2.8). Catalysed by acetylglutamate kinase: argB (BZ19_3572).
Step 3: N-Acetyl-L-glutamate 5-phosphate => N-Acetyl-L-glutamate 5-semialdehyde. N-Acetyl-L-glutamate 5-semialdehyde + Orthophosphate + NADP+ <=> N-Acetyl-L-glutamate 5-phosphate + NADPH + H+ (R03443, EC 1.2.1.38). Catalysed by N-acetyl-gamma-glutamyl-phosphate reductase: argC (BZ19_3571).
Step 4: N-Acetyl-L-glutamate 5-semialdehyde => N-Acetylornithine. N-Acetylornithine + 2-Oxoglutarate <=> N-Acetyl-L-glutamate 5-semialdehyde + L-Glutamate (R02283, EC 2.6.1.11). Catalysed by acetylornithine/N-succinyldiaminopimelate aminotransferase: astC.
Step 5: N-Acetylornithine => L-Ornithine. N-Acetylornithine + H2O <=> Acetate + L-Ornithine (R00669, EC 3.5.1.16). Catalysed by acetylornithine deacetylase: argE (BZ19_3570).

## Reaction sequence 9
Step 1: D-Fructose 6-phosphate + D-Glyceraldehyde 3-phosphate <=> D-Erythrose 4-phosphate + D-Xylulose 5-phosphate (R01067, EC 2.2.1.1). Catalysed by transketolase: BZ19_164, BZ19_165, tkt (BZ19_2544).
Step 2: D-Erythrose 4-phosphate + D-Fructose 6-phosphate <=> Sedoheptulose 7-phosphate + D-Glyceraldehyde 3-phosphate. Sedoheptulose 7-phosphate + D-Glyceraldehyde 3-phosphate <=> D-Erythrose 4-phosphate + D-Fructose 6-phosphate (R08575, EC 2.2.1.2). Catalysed by transaldolase: tal (BZ19_4110).
Step 3: Sedoheptulose 7-phosphate + D-Glyceraldehyde 3-phosphate <=> D-Ribose 5-phosphate + D-Xylulose 5-phosphate (R01641, EC 2.2.1.1). Catalysed by transketolase: BZ19_164, BZ19_165, tkt.
Step 4: D-Xylulose 5-phosphate <=> D-Ribulose 5-phosphate. D-Ribulose 5-phosphate <=> D-Xylulose 5-phosphate (R01529, EC 5.1.3.1). Catalysed by ribulose-phosphate 3-epimerase: rpe (BZ19_3228).
Step 5: D-Ribulose 5-phosphate <=> D-Ribose 5-phosphate. D-Ribose 5-phosphate <=> D-Ribulose 5-phosphate (R01056, EC 5.3.1.6). Catalysed by ribose 5-phosphate isomerase A: rpiA (BZ19_2536), rpiA (BZ19_731); ribose 5-phosphate isomerase B: rpiB (BZ19_127).

## Reaction sequence 10
Step 1: 3-Phospho-D-glycerate <=> 3-Phosphonooxypyruvate. 3-Phospho-D-glycerate + NAD+ <=> 3-Phosphonooxypyruvate + NADH + H+ (R01513, EC 1.1.1.95). Catalysed by D-3-phosphoglycerate dehydrogenase / 2-oxoglutarate reductase: BZ19_2535, BZ19_727.
Step 2: 3-Phosphonooxypyruvate <=> O-Phospho-L-serine. O-Phospho-L-serine + 2-Oxoglutarate <=> 3-Phosphonooxypyruvate + L-Glutamate (R04173, EC 2.6.1.52). Catalysed by phosphoserine aminotransferase: serC (BZ19_823).
Step 3: O-Phospho-L-serine => L-Serine. O-Phospho-L-serine + H2O <=> L-Serine + Orthophosphate (R00582, EC 3.1.3.3). Catalysed by phosphoserine phosphatase: serB (BZ19_4088).

## Reaction sequence 11
Step 1: Chorismate <=> Prephenate (R01715, EC 5.4.99.5). Catalysed by chorismate mutase: BZ19_787; chorismate mutase / prephenate dehydratase: BZ19_197; chorismate mutase / prephenate dehydrogenase: tyrA (BZ19_196).
Step 2: Prephenate => Phenylpyruvate. Prephenate <=> Phenylpyruvate + H2O + CO2 (R01373, EC 4.2.1.51, 4.2.1.91). Catalysed by cyclohexadienyl dehydratase: BZ19_137; chorismate mutase / prephenate dehydratase: BZ19_197.
Step 3: Phenylpyruvate => L-Phenylalanine. L-Phenylalanine + 2-Oxoglutarate <=> Phenylpyruvate + L-Glutamate (R00694, EC 2.6.1.1, 2.6.1.57, 2.6.1.9). Catalysed by aspartate aminotransferase: aspC (BZ19_844); histidinol-phosphate aminotransferase: hisC; aromatic-amino-acid transaminase: BZ19_3848.

## Reaction sequence 12
Step 1: Chorismate => Prephenate. Reaction R01715 (BZ19_787, BZ19_197, tyrA), as in step 1 of reaction sequence 11.
Step 2: Prephenate => 3-(4-Hydroxyphenyl)pyruvate. Prephenate + NAD+ <=> 3-(4-Hydroxyphenyl)pyruvate + CO2 + NADH + H+ (R01728, EC 1.3.1.12). Catalysed by chorismate mutase / prephenate dehydrogenase: tyrA.
Step 3: 3-(4-Hydroxyphenyl)pyruvate => L-Tyrosine. L-Tyrosine + 2-Oxoglutarate <=> 3-(4-Hydroxyphenyl)pyruvate + L-Glutamate (R00734, EC 2.6.1.1, 2.6.1.57, 2.6.1.9). Catalysed by aspartate aminotransferase: aspC; histidinol-phosphate aminotransferase: hisC; aromatic-amino-acid transaminase: BZ19_3848.

## Reaction sequence 13
Step 1: Oxaloacetate + Acetyl-CoA => Citrate. Citrate + CoA <=> Acetyl-CoA + H2O + Oxaloacetate (R00351, EC 2.3.3.1). Catalysed by citrate synthase: gltA (BZ19_528).
Step 2: Citrate => Isocitrate. Citrate <=> cis-Aconitate + H2O (R01325, EC 4.2.1.3). Catalysed by aconitate hydratase: acnA (BZ19_1500); aconitate hydratase 2 / 2-methylisocitrate dehydratase: acnB (BZ19_66). Then: Isocitrate <=> cis-Aconitate + H2O (R01900, EC 4.2.1.3). Catalysed by aconitate hydratase: acnA; aconitate hydratase 2 / 2-methylisocitrate dehydratase: acnB. Alternatively: Citrate <=> Isocitrate (R01324, EC 4.2.1.3). Catalysed by aconitate hydratase: acnA; aconitate hydratase 2 / 2-methylisocitrate dehydratase: acnB.
Step 3: Isocitrate => 2-Oxoglutarate. Isocitrate + NADP+ <=> Oxalosuccinate + NADPH + H+ (R01899, EC 1.1.1.42). Catalysed by isocitrate dehydrogenase: icd (BZ19_1796). Then: Oxalosuccinate <=> 2-Oxoglutarate + CO2 (R00268, EC 1.1.1.42). Catalysed by isocitrate dehydrogenase: icd. Alternatively: Isocitrate + NADP+ <=> 2-Oxoglutarate + CO2 + NADPH + H+ (R00267, EC 1.1.1.42). Catalysed by isocitrate dehydrogenase: icd.

## Reaction sequence 14
Step 1: L-Glutamate => L-Glutamyl 5-phosphate. ATP + L-Glutamate <=> ADP + L-Glutamyl 5-phosphate (R00239, EC 2.7.2.11). Catalysed by glutamate 5-kinase: proB (BZ19_262).
Step 2: L-Glutamyl 5-phosphate => L-Glutamate 5-semialdehyde. L-Glutamate 5-semialdehyde + Orthophosphate + NADP+ <=> L-Glutamyl 5-phosphate + NADPH + H+ (R03313, EC 1.2.1.41). Catalysed by glutamate-5-semialdehyde dehydrogenase: proA (BZ19_263).
Step 3: L-Glutamate 5-semialdehyde => (S)-1-Pyrroline-5-carboxylate. L-Glutamate 5-semialdehyde <=> (S)-1-Pyrroline-5-carboxylate + H2O (R03314). Non-enzymatic.
Step 4: (S)-1-Pyrroline-5-carboxylate => L-Proline. L-Proline + NADP+ <=> (S)-1-Pyrroline-5-carboxylate + NADPH + H+ (R01251, EC 1.5.1.2). Catalysed by pyrroline-5-carboxylate reductase: proC (BZ19_2560).

## Reaction sequence 15
Step 1: Carbamoyl phosphate + L-Ornithine => L-Citrulline. Carbamoyl phosphate + L-Ornithine <=> Orthophosphate + L-Citrulline (R01398, EC 2.1.3.3). Catalysed by ornithine carbamoyltransferase: argF (BZ19_4004).
Step 2: L-Citrulline + L-Aspartate => N-(L-Arginino)succinate. ATP + L-Citrulline + L-Aspartate <=> AMP + Diphosphate + N-(L-Arginino)succinate (R01954, EC 6.3.4.5). Catalysed by argininosuccinate synthase: argG (BZ19_1019).
Step 3: N-(L-Arginino)succinate => L-Arginine + Fumarate. N-(L-Arginino)succinate <=> Fumarate + L-Arginine (R01086, EC 4.3.2.1). Catalysed by argininosuccinate lyase: argH (BZ19_3573).

## Reaction sequence 16
Step 1: L-Serine => O-Acetyl-L-serine. L-Serine + Acetyl-CoA <=> O-Acetyl-L-serine + CoA (R00586, EC 2.3.1.30). Catalysed by serine O-acetyltransferase: cysE (BZ19_3527).
Step 2: O-Acetyl-L-serine + Hydrogen sulfide => L-Cysteine. O-Acetyl-L-serine + Hydrogen sulfide <=> L-Cysteine + Acetate (R00897, EC 2.5.1.47). Catalysed by cysteine synthase: cysK (BZ19_2086), BZ19_326, BZ19_3344.

## Reaction sequence 17 (genes listed for only part of it)
Step 1: Pyruvate => (R)-2-Methylmalate. Reaction R07399. No gene is listed for this step.
Step 2: (R)-2-Methylmalate => 2-Methylmaleate. (R)-2-Methylmalate <=> 2-Methylmaleate + H2O (R03896, EC 4.2.1.35). Catalysed by 3-isopropylmalate/(R)-2-methylmalate dehydratase large subunit: leuC (BZ19_22); 3-isopropylmalate/(R)-2-methylmalate dehydratase small subunit: leuD (BZ19_21).
Step 3: 2-Methylmaleate => D-erythro-3-Methylmalate. 2-Methylmaleate + H2O <=> D-erythro-3-Methylmalate (R03898, EC 4.2.1.35). Catalysed by 3-isopropylmalate/(R)-2-methylmalate dehydratase large subunit: leuC; 3-isopropylmalate/(R)-2-methylmalate dehydratase small subunit: leuD.
Step 4: D-erythro-3-Methylmalate => 2-Oxobutanoate. 2-Oxobutanoate + CO2 + NADH + H+ <=> D-erythro-3-Methylmalate + NAD+ (R00994, EC 1.1.1.85). Catalysed by 3-isopropylmalate dehydrogenase: leuB (BZ19_23).

## Reaction sequence 18 (genes listed for only part of it)
Step 1: L-Methionine => S-Adenosyl-L-methionine. Orthophosphate + Diphosphate + S-Adenosyl-L-methionine <=> ATP + L-Methionine + H2O (R00177, EC 2.5.1.6). Catalysed by S-adenosylmethionine synthetase: metK (BZ19_2549).
Step 2: S-Adenosyl-L-methionine => S-Adenosyl-L-homocysteine. Reaction R10404. No gene is listed for this step.
Step 3: S-Adenosyl-L-homocysteine => S-Ribosyl-L-homocysteine. S-Adenosyl-L-homocysteine + H2O <=> S-Ribosyl-L-homocysteine + Adenine (R00194, EC 3.2.2.9). Catalysed by adenosylhomocysteine nucleosidase: mtnN (BZ19_97).
Step 4: S-Ribosyl-L-homocysteine => L-Homocysteine. S-Ribosyl-L-homocysteine <=> (S)-4,5-Dihydroxypentane-2,3-dione + L-Homocysteine (R01291, EC 4.4.1.21). Catalysed by S-ribosylhomocysteine lyase: luxS (BZ19_183).
Step 5: L-Homocysteine => L-Cystathionine. Reaction R10305. No gene is listed for this step.
Step 6: L-Cystathionine => L-Cysteine. Reaction R01001. No gene is listed for this step.

## Reaction sequence 19 (genes listed for only part of it)
Step 1: D-Ribulose 5-phosphate + Formaldehyde <=> D-arabino-Hex-3-ulose 6-phosphate. Reaction R05338. No gene is listed for this step.
Step 2: D-arabino-Hex-3-ulose 6-phosphate <=> D-Fructose 6-phosphate. Reaction R05339. No gene is listed for this step.
Step 3: D-Fructose 6-phosphate <=> D-Fructose 1,6-bisphosphate. ATP + D-Fructose 6-phosphate <=> ADP + D-Fructose 1,6-bisphosphate (R00756, EC 2.7.1.11). Catalysed by 6-phosphofructokinase 1: pfkA (BZ19_3535).
Step 4: D-Fructose 1,6-bisphosphate <=> D-Glyceraldehyde 3-phosphate. D-Fructose 1,6-bisphosphate <=> Glycerone phosphate + D-Glyceraldehyde 3-phosphate (R01068, EC 4.1.2.13). Catalysed by fructose-bisphosphate aldolase, class II: fbaA (BZ19_2541), BZ19_3291.

## Further reactions
N-Acetyl-L-citrulline => L-Citrulline. N-Acetyl-L-citrulline + H2O <=> Acetate + L-Citrulline (R09107, EC 3.5.1.16). Catalysed by acetylornithine deacetylase: argE.
L-Threonine => 2-Oxobutanoate. L-Threonine <=> 2-Oxobutanoate + Ammonia (R00996, EC 4.3.1.19). Catalysed by threonine dehydratase: BZ19_3408, ilvA (BZ19_3606).
O-Phospho-L-homoserine => L-Threonine. O-Phospho-L-homoserine + H2O <=> L-Threonine + Orthophosphate (R01466, EC 4.2.3.1). Catalysed by threonine synthase: thrC (BZ19_4108).
Prephenate => L-Arogenate. Oxaloacetate + L-Arogenate <=> L-Aspartate + Prephenate (R01731, EC 2.6.1.57). Catalysed by aromatic-amino-acid transaminase: BZ19_3848.
L-Arogenate => L-Phenylalanine. L-Arogenate <=> L-Phenylalanine + H2O + CO2 (R00691, EC 4.2.1.51, 4.2.1.91). Catalysed by cyclohexadienyl dehydratase: BZ19_137; chorismate mutase / prephenate dehydratase: BZ19_197.
D-Ribose 5-phosphate => 5-Phospho-alpha-D-ribose 1-diphosphate. ATP + D-Ribose 5-phosphate <=> AMP + 5-Phospho-alpha-D-ribose 1-diphosphate (R01049, EC 2.7.6.1). Catalysed by ribose-phosphate pyrophosphokinase: prs (BZ19_1354).
3-Methyl-2-oxobutanoic acid => alpha-Isopropylmalate. alpha-Isopropylmalate + CoA <=> Acetyl-CoA + 3-Methyl-2-oxobutanoic acid + H2O (R01213, EC 2.3.3.13). Catalysed by 2-isopropylmalate synthase: leuA (BZ19_24).
alpha-Isopropylmalate => (2R,3S)-3-Isopropylmalate. (2R,3S)-3-Isopropylmalate <=> alpha-Isopropylmalate (R10170, EC 4.2.1.33). Catalysed by 3-isopropylmalate/(R)-2-methylmalate dehydratase large subunit: leuC; 3-isopropylmalate/(R)-2-methylmalate dehydratase small subunit: leuD.
(2R,3S)-3-Isopropylmalate => 4-Methyl-2-oxopentanoate. (2R,3S)-3-Isopropylmalate + NAD+ <=> 4-Methyl-2-oxopentanoate + CO2 + NADH + H+ (R10052, EC 1.1.1.85). Catalysed by 3-isopropylmalate dehydrogenase: leuB.
L-Aspartate <=> Oxaloacetate. L-Aspartate + 2-Oxoglutarate <=> Oxaloacetate + L-Glutamate (R00355, EC 2.6.1.1). Catalysed by aspartate aminotransferase: aspC.
L-Aspartate => L-Asparagine. ATP + L-Aspartate + Ammonia <=> AMP + Diphosphate + L-Asparagine (R00483, EC 6.3.1.1). Catalysed by aspartate--ammonia ligase: asnA (BZ19_3449).
L-Aspartate => L-Asparagine. ATP + L-Aspartate + L-Glutamine + H2O <=> AMP + Diphosphate + L-Asparagine + L-Glutamate (R00578, EC 6.3.5.4). Catalysed by asparagine synthase (glutamine-hydrolysing): asnB (BZ19_504).
L-Glutamate => L-Glutamine. ATP + L-Glutamate + Ammonia <=> ADP + Orthophosphate + L-Glutamine (R00253, EC 6.3.1.2). Catalysed by glutamine synthetase: glnA (BZ19_3474).
L-Glutamine => L-Glutamate. 2 L-Glutamate + NADP+ <=> L-Glutamine + 2-Oxoglutarate + NADPH + H+ (R00114, EC 1.4.1.13). Catalysed by glutamate synthase (NADPH) large chain: BZ19_2961; glutamate synthase (NADPH) small chain: BZ19_2962.
L-Threonine <=> Glycine. L-Threonine <=> Glycine + Acetaldehyde (R00751, EC 4.1.2.48). Catalysed by threonine aldolase: BZ19_791.
Glycine <=> L-Serine. 5,10-Methylenetetrahydrofolate + Glycine + H2O <=> Tetrahydrofolate + L-Serine (R00945, EC 2.1.2.1). Catalysed by glycine hydroxymethyltransferase: BZ19_2237.
L-Serine => Pyruvate. L-Serine <=> Pyruvate + Ammonia (R00220, EC 4.3.1.17, 4.3.1.19). Catalysed by L-serine dehydratase: BZ19_1074; threonine dehydratase: BZ19_3408, ilvA.
2-Oxoglutarate <=> L-Glutamate. L-Alanine + 2-Oxoglutarate <=> Pyruvate + L-Glutamate (R00258, EC 2.6.1.2). Catalysed by alanine-synthesizing transaminase: BZ19_1950.
(S)-1-Pyrroline-5-carboxylate => L-Proline. L-Proline + NAD+ <=> (S)-1-Pyrroline-5-carboxylate + NADH + H+ (R01248, EC 1.5.1.2). Catalysed by pyrroline-5-carboxylate reductase: proC.
O-Phospho-L-serine => L-Cysteine. O-Phospho-L-serine + Hydrogen sulfide <=> L-Cysteine + Orthophosphate (R07274, EC 2.5.1.47). Catalysed by cysteine synthase: cysK, BZ19_326, BZ19_3344.
O-Acetyl-L-serine => S-Sulfo-L-cysteine. O-Acetyl-L-serine + Thiosulfate <=> S-Sulfo-L-cysteine + Acetate (R03132, EC 2.5.1.144). Catalysed by S-sulfo-L-cysteine synthase (O-acetyl-L-serine-dependent): cysM (BZ19_2102).
L-Histidinol => L-Histidine. L-Histidinol + 2 NAD+ + H2O <=> L-Histidine + 2 NADH + 2 H+ (R01158, EC 1.1.1.23). Catalysed by histidinol dehydrogenase: hisD.
L-Leucine <=> 4-Methyl-2-oxopentanoate. L-Leucine + 2-Oxoglutarate <=> 4-Methyl-2-oxopentanoate + L-Glutamate (R01090, EC 2.6.1.42). Catalysed by branched-chain amino acid aminotransferase: ilvE.

This pathway is Biosynthesis of amino acids - Yersinia pseudotuberculosis PA3606.
KEGG pathway ypf01230
Class: Pathway map

This map presents a modular architecture of the biosynthesis pathways of twenty amino acids, which may be viewed as consisting of the core part and its extensions. The core part is the KEGG module for conversion of three-carbon compounds from glyceraldehyde-3P to pyruvate, together with the pathways around serine and glycine. This KEGG module is the most conserved one in the KEGG MODULE database and is found in almost all the completely sequenced genomes. The extensions are the pathways containing the reaction modules RM001, RM033, RM032, and RM002 for biosynthesis of branched-chain amino acids (left) and basic amino acids (bottom), and the pathways for biosynthesis of histidine and aromatic amino acids (top right). It is interesting to note that the so-called essential amino acids that cannot be synthesized in human and other organisms generally appear in these extensions. Furthermore, the bottom extension of basic amino acids appears to be most divergent containing multiple pathways for lysine biosynthesis and multiple gene sets for arginine biosynthesis.

## Modules complete in this genome
Valine/isoleucine biosynthesis, pyruvate => valine / 2-oxobutanoate => isoleucine (M00019)
Serine biosynthesis, glycerate-3P => serine (M00020)
Cysteine biosynthesis, serine => cysteine (M00021)
Shikimate pathway, phosphoenolpyruvate + erythrose-4P => chorismate (M00022)
Tryptophan biosynthesis, chorismate => tryptophan (M00023)
Phenylalanine biosynthesis, chorismate => phenylpyruvate => phenylalanine (M00024)
Tyrosine biosynthesis, chorismate => HPP => tyrosine (M00025)
Histidine biosynthesis, PRPP => histidine (M00026)
Ornithine biosynthesis, glutamate => ornithine (M00028)
Citrate cycle, first carbon oxidation, oxaloacetate => 2-oxoglutarate (M00010)
Glycolysis, core module involving three-carbon compounds (M00002)
PRPP biosynthesis, ribose-5P => PRPP (M00005)
Pentose phosphate pathway, non-oxidative phase, fructose-6P => ribose-5P (M00007)
Proline biosynthesis, glutamate => proline (M00015)
Lysine biosynthesis, succinyl-DAP pathway, aspartate => lysine (M00016)
Methionine biosynthesis, aspartate => homoserine => methionine (M00017)
Threonine biosynthesis, aspartate => homoserine => threonine (M00018)
Isoleucine biosynthesis, threonine => 2-oxobutanoate => isoleucine (M00570)
Leucine biosynthesis, 2-oxoisovalerate => 2-oxoisocaproate (M00432)
Arginine biosynthesis, ornithine => arginine (M00844)
